De Novo Triacylglycerol Biosynthesis TG(a-21:0/i-13:0/i-14:0) (SMP0106894, PW107935)

Organism: Rattus norvegicus
Category: Metabolic

Steps:
1. NADH + Dihydroxyacetone phosphate + Hydrogen Ion => NAD + Glycerol 3-phosphate; catalysed by Glycerol-3-phosphate dehydrogenase [NAD(+)], cytoplasmic (Gpd1l)
2. Anteisoheneicosanoyl-CoA + Glycerol 3-phosphate => Coenzyme A + LPA(a-21:0/0:0); catalysed by Glycerol-3-phosphate acyltransferase 2, mitochondrial (Gpat2)
3. Transport: LPA(a-21:0/0:0) [Mitochondrial Outer Membrane] => LPA(a-21:0/0:0) [Endoplasmic Reticulum Membrane]
4. Isotridecanoyl-CoA + LPA(a-21:0/0:0) => Coenzyme A + PA(a-21:0/i-13:0); catalysed by 1-acylglycerol-3-phosphate O-acyltransferase 1
5. Water + PA(a-21:0/i-13:0) => DG(a-21:0/i-13:0/0:0) + Phosphate; catalysed by Lipin 2
6. DG(a-21:0/i-13:0/0:0) + Isotetradecanoyl-CoA => Coenzyme A + TG(a-21:0/i-13:0/i-14:0); catalysed by Diacylglycerol O-acyltransferase (Dgat1)

Linked pathways:
Glycolysis via Dihydroxyacetone phosphate

Proteins:
Glycerol-3-phosphate dehydrogenase [NAD(+)] (Gpd1l, D3ZAP9); Glycerol-3-phosphate acyltransferase 2, mitochondrial (Gpat2, D3ZI76); 1-acylglycerol-3-phosphate O-acyltransferase 1; Lipin 2; Diacylglycerol O-acyltransferase 1 (Dgat1, Q9ERM3)

Metabolites:
Anteisoheneicosanoyl-CoA; Coenzyme A; DG(a-21:0/i-13:0/0:0); Dihydroxyacetone phosphate; Glycerol 3-phosphate; Hydrogen Ion; Isotetradecanoyl-CoA; Isotridecanoyl-CoA; LPA(a-21:0/0:0); NAD; NADH; PA(a-21:0/i-13:0); Phosphate; TG(a-21:0/i-13:0/i-14:0); Water

Summary:
A triglyceride (TG, triacylglycerol, TAG, or triacylglyceride) is an ester derived from glycerol and three fatty acids. Triglycerides are the main constituents of body fat in humans and other animals, as well as vegetable fat. They are also present in the blood to enable the bidirectional transference of adipose fat and blood glucose from the liver, and are a major component of human skin oils (Wikipedia). De novo biosynthesis of triglycerides is also known as the phosphatidic acid pathway, and it is mainly associated with the liver and adipose tissue. All membrane-localized enzymes are coloured dark green in the image. First, dihydroxyacetone phosphate (or glycerone phosphate) from glycolysis is used by the cytosolic enzyme glycerol-3-phosphate dehydrogenase [NAD(+)] to synthesize sn-glycerol 3-phosphate. Second, the mitochondrial outer membrane enzyme glycerol-3-phosphate acyltransferase esterifies an acyl-group to the sn-1 position of sn-glycerol 3-phosphate to form 1-acyl-sn-glycerol 3-phosphate (lysophosphatidic acid or LPA). The next three steps are localized to the endoplasmic reticulum membrane. The enzyme 1-acyl-sn-glycerol-3-phosphate acyltransferase converts LPA into phosphatidic acid (1,2-diacyl-sn-glycerol 3-phosphate) by esterifying an acyl-group to the sn-2 position of the glycerol backbone. Next, magnesium-dependent phosphatidate phosphatase catalyzes the conversion of phosphatidic acid into diacylglycerol. Last, the enzyme diacylglycerol O-acyltransferase synthesizes triacylglycerol from diacylglycerol and a fatty acyl-CoA.